KBase model GCF_000191545.1: Galactose metabolism
Organism: Lactobacillus amylovorus
11 reactions and 11 genes.
The model file names no subsystems; reactions are grouped by the subsystem or pathway that their identifiers have in BiGG, VMH, KEGG or MetaCyc, so a group may be only a fragment of its pathway.

- ATP + D-Tagatose 6-phosphate <-> ADP + H+ + D-Tagatose 1,6-biphosphate in the cytosol. ATP:D-tagatose-6-phosphate 1-phosphotransferase (EC 2.7.1.11, 2.7.1.144, 2.7.1.56), encoded by LAC30SC_RS09415 or LAC30SC_RS04880.
- UDP-glucose <-> UDP-galactose in the cytosol. UDPglucose 4-epimerase (EC 5.1.3.2), encoded by LAC30SC_RS07890.
- UDP-galactose <-> UDP-D-galacto-1,4-furanose in the cytosol. UDP-D-galactopyranose furanomutase (EC 5.4.99.9), encoded by LAC30SC_RS09120.
- UTP + D-Galactose 1-phosphate <-> PPi + UDP-galactose in the cytosol. UTP:alpha-D-galactose-1-phosphate uridylyltransferase (EC 2.7.7.10), encoded by LAC30SC_RS03155 and LAC30SC_RS07835 and LAC30SC_RS09775.
- H2O + Stachyose -> Galactose + Melitose in the cytosol. a-galactosidase (stachyose) (EC 3.2.1.22), encoded by LAC30SC_RS07800.
- H2O + Melibiose <-> D-Glucose + Galactose in the cytosol. melibiose galactohydrolase (EC 3.2.1.22), encoded by LAC30SC_RS07800.
- ATP + Galactose <-> ADP + H+ + D-Galactose 1-phosphate in the cytosol. ATP:D-galactose 1-phosphotransferase (EC 2.7.1.6), encoded by LAC30SC_RS07840.
- H2O + Melitose -> Sucrose + Galactose in the cytosol. Raffinose galactohydrolase (EC 3.2.1.22), encoded by LAC30SC_RS07800.
- H2O + Sucrose -> D-Glucose + D-Fructose in the cytosol. sucrose glucohydrolase (EC 3.2.1.10, 3.2.1.20, 3.2.1.48), encoded by LAC30SC_RS09895.
- H2O + Melitose -> D-Fructose + Melibiose in the cytosol. Raffinose fructohydrolase (EC 3.2.1.26), encoded by LAC30SC_RS08980.
- H2O + Manninotriose -> Galactose + Melibiose in the cytosol. rxn03838 (EC 3.2.1.22), encoded by LAC30SC_RS07800.

Genes: LAC30SC_RS09415, LAC30SC_RS04880, LAC30SC_RS07890, LAC30SC_RS09895, LAC30SC_RS09120, LAC30SC_RS07800, LAC30SC_RS03155, LAC30SC_RS07835, LAC30SC_RS09775, LAC30SC_RS08980, LAC30SC_RS07840